Oxidative Phosphorylation in Prevotella oulorum JCM 14966
Subsystem of EMBL GEMs Prevotella oulorum JCM 14966, a genome-scale metabolic model of Prevotella oulorum JCM 14966. It holds 6 reactions and 4 genes.
The model file names no subsystems; reactions are grouped by the subsystem or pathway that their identifiers have in BiGG, VMH, KEGG or MetaCyc, so a group may be only a fragment of its pathway.

1. Cytochrome oxidase bd (ubiquinol-8: 2 protons)
   2 H+ [cytosol] + 0.5 O2 [cytosol] + Ubiquinol-8 [cytosol] => H2O [cytosol] + Ubiquinone-8 [cytosol] + 2 H+ [extracellular space]
   Genes: WP_025070488.1 and WP_025070489.1

2. Cytochrome oxidase bd (ubiquinol-8: 2 protons) (periplasm)
   2 H+ [cytosol] + 0.5 O2 [cytosol] + Ubiquinol-8 [cytosol] => H2O [cytosol] + Ubiquinone-8 [cytosol] + 2 H+ [periplasm]
   Genes: WP_025070488.1 and WP_025070489.1

3. NADH dehydrogenase (menaquinone-8 & 0 protons)
   H+ + Menaquinone 8 + NADH => Menaquinol 8 + NAD+  (cytosol)
   Genes: WP_025070268.1

4. NADH dehydrogenase (ubiquinone-8 )
   H+ + NADH + Ubiquinone-8 => NAD+ + Ubiquinol-8  (cytosol)
   Genes: WP_025070268.1 or WP_025071007.1

5. NADH dehydrogenase (demethylmenaquinone-8 & 0 protons)
   2-Demethylmenaquinone 8 + H+ + NADH => 2-Demethylmenaquinol 8 + NAD+  (cytosol)
   Genes: WP_025070268.1

6. Thioredoxin reductase (NADPH), EC 1.8.1.9
   H+ + NADPH + Oxidized thioredoxin => NADP+ + Reduced thioredoxin  (cytosol)